Exchange and demand reactions in Agathobaculum desmolans (metagenomic species pangenome msp_0952)
Subsystem of Gut microbiome atlas model msp_0952, a genome-scale metabolic model of Agathobaculum desmolans (metagenomic species pangenome msp_0952). It holds 121 reactions.

Boundary reactions, boundary, both ways: Cl-; Cu2+; Mg; Ca2+; H2O; H2; Fe2+; fe3; L-Alanine; L-Arginine; L-Asparagine; L-Aspartate; L-Cysteine; L-Glutamate; L-Glutamine; L-Histidine; L-Isoleucine; L-Leucine; L-Lysine; L-Methionine; L-Phenylalanine; L-Threonine; L-Tryptophan; L-Tyrosine; L-Valine; Glycine; L-Proline; Mn2+; Co2+; Folate; H+; Zn2+; L-Serine.
Boundary reactions, boundary, closed by default: Sulfate; NH3; Nitrite; O2; H2S; Amylotriose; BIOT; Cytidine; Cytosine; D-Alanine; Deoxyguanosine; Deoxyinosine; Deoxyuridine; Glycerol; GSH; Guanine; Homocysteine; L-Inositol; Ornithine; PPi; XAN; 5'-Deoxyadenosine; Calomide; Cbl; Citrate; Cys-Gly; Maltohexaose; Methanol; N-Acetyl-D-glucosamine; Putrescine; Sorbitol; Spermidine; Taurine; Thiamin; Adenine; Nicotinamide; D-Glutamate; N-Acetyl-D-mannosamine; Siroheme; Menaquinone 7; 2-Demethylmenaquinone 8; Menaquinone 8; Ubiquinone-8; Neu5Ac; Nicotinamide ribonucleotide; Oxalate; Arabinan; Amylose; H2O2; Sulfite.
Boundary reactions, boundary, leaves the system: Biomass; D-Lactate; Ethanol; Formate; L-Lactate; Propionate; CO2; Acetate; Succinate; (S,S)-2,3-Butanediol; Acetaldehyde; Choline; Acetoacetate; Formaldehyde; Fumarate; indol; Isovaleric acid.
Boundary reactions, boundary, enters the system: Phosphate; D-Glucose; Adenosine; AMP; Deoxyadenosine; D-Ribose; Heme; HYXN; Inosine; L-Arabinose; Maltose; Niacin; Pyridoxal; Riboflavin; Sucrose; Uracil; Uridine; PAN; D-Fructose; beta D-Galactose; Starch.